One subsystem of Path2Models BMID000000142338, a genome-scale metabolic model of Escherichia coli (strain B / BL21-DE3): 33 reactions and 41 genes.
The model assigns no subsystems; reactions are grouped by the KEGG pathway of their KEGG reaction, so a group may be only a fragment of its pathway. Arrows are two-way because the pipeline did not curate directions.

- H2O + D-glyceraldehyde 3-phosphate + L-tryptophan zwitterion ⇌ L-serine + (1S,2R)-1-C-(indol-3-yl)glycerol 3-phosphate(2-) in the intracellular. L-serine hydro-lyase [adding 1-C-(indol-3-yl)glycerol 3-phosphate; L-tryptophan and glyceraldehyde-3-phosphate-forming] (EC 4.2.1.20), encoded by ECD_01234 or ECD_01235 or MetaCyc_GIYE_1268_MONOMER or MetaCyc_GIYE_1269_MONOMER.
- indole + D-glyceraldehyde 3-phosphate ⇌ (1S,2R)-1-C-(indol-3-yl)glycerol 3-phosphate(2-) in the intracellular. (1S,2R)-1-C-(indol-3-yl)glycerol 3-phosphate D-glyceraldehyde-3-phosphate-lyase (EC 4.1.2.8, 4.2.1.20), encoded by ECD_01234 or MetaCyc_GIYE_1268_MONOMER.
- H(+) + 1-(2-carboxylatophenylamino)-1-deoxy-D-ribulose 5-phosphate(3-) ⇌ CO(2) + H2O + (1S,2R)-1-C-(indol-3-yl)glycerol 3-phosphate(2-) in the intracellular. 1-(2-Carboxyphenylamino)-1-deoxy-D-ribulose-5-phosphate carboxy-lyase(cyclizing) (EC 4.1.1.48), encoded by ECD_01236 or MetaCyc_GIYE_1270_MONOMER.
- H(+) + prephenate ⇌ CO(2) + H2O + keto-phenylpyruvate in the intracellular. prephenate hydro-lyase (decarboxylating; phenylpyruvate-forming) (EC 1.3.1.12, 4.2.1.51, 4.2.1.91), encoded by ECD_02488 or MetaCyc_GIYE_2499_MONOMER.
- H(+) + L-arogenate(1-) ⇌ CO(2) + H2O + L-phenylalanine in the intracellular. L-arogenate hydro-lyase (decarboxylating; L-phenylalanine-forming) (EC 4.2.1.51, 4.2.1.91), encoded by ECD_02488.
- prephenate + NAD(+) ⇌ NADH(2-) + CO(2) + 3-(4-hydroxyphenyl)pyruvate in the intracellular. Prephenate:NAD+ oxidoreductase(decarboxylating) (EC 1.3.1.12, 1.3.1.43, 1.3.1.52), encoded by ECD_02489.
- 2-oxoglutarate + L-tyrosine zwitterion ⇌ 3-(4-hydroxyphenyl)pyruvate + L-glutamate in the intracellular. L-tyrosine:2-oxoglutarate aminotransferase (EC 2.6.1.1, 2.6.1.5, 2.6.1.57, 2.6.1.9), encoded by ECD_01923 or ECD_03926 or MetaCyc_GIYE_3974_MONOMER.
- CO(2) + 3-(4-hydroxyphenyl)pyruvate + NADPH ⇌ NADP(+) + prephenate in the intracellular. Prephenate:NADP+ oxidoreductase(decarboxylating) (EC 1.3.1.13, 1.3.1.43), encoded by ECD_02489.
- H(+) + NADPH + 3-Dehydroshikimate ⇌ NADP(+) + shikimate in the intracellular. Shikimate:NADP+ 3-oxidoreductase (EC 1.1.1.25, 1.1.1.282), encoded by ECD_01661 or ECD_03132 or MetaCyc_GIYE_3152_MONOMER or MetaCyc_GIYE_1677_MONOMER.
- H(+) + (-)-3-dehydroquinate + NADPH ⇌ (-)-quinate + NADP(+) in the intracellular. L-quinate:NADP+ 3-oxidoreductase (EC 1.1.1.282), encoded by ECD_01661 or MetaCyc_GIYE_1677_MONOMER.
- H(+) + NADH(2-) + (-)-3-dehydroquinate ⇌ (-)-quinate + NAD(+) in the intracellular. L-quinate:NAD+ 3-oxidoreductase (EC 1.1.1.24, 1.1.1.282), encoded by ECD_01661.
- H(+) + NADH(2-) + 3-Dehydroshikimate ⇌ shikimate + NAD(+) in the intracellular. shikimate:NAD+ 3-oxidoreductase (EC 1.1.1.-, 1.1.1.25, 1.1.1.282), encoded by ECD_01661 or ECD_03132.
- H2O + NAD(+) + L-phenylalanine ⇌ H(+) + NADH(2-) + NH4(+) + keto-phenylpyruvate in the intracellular. L-phenylalanine:NAD+ oxidoreductase (deaminating) (EC 1.4.1.20, 1.4.1.9), encoded by ECD_01923 or ECD_03926.
- H(+) + anthranilate + H2O + pyruvate ⇌ NH4(+) + chorismate(2-) in the intracellular. chorismate pyruvate-lyase (amino-accepting; anthranilate-forming) (EC 4.1.3.27), encoded by ECD_01237 or ECD_01238.
- chorismate(2-) + phosphate ⇌ 5-O-(1-carboxylatovinyl)-3-phosphonatoshikimate in the intracellular. 5-O-(1-Carboxyvinyl)-3-phosphoshikimate phosphate-lyase (chorismate-forming) (EC 4.2.3.5), encoded by ECD_02254 or MetaCyc_GIYE_2252_MONOMER.
- 3-phosphoshikimate + phosphoenolpyruvate ⇌ 5-O-(1-carboxylatovinyl)-3-phosphonatoshikimate + phosphate in the intracellular. Phosphoenolpyruvate:3-phosphoshikimate 5-O-(1-carboxyvinyl)-transferase (EC 2.5.1.19), encoded by ECD_00912 or MetaCyc_GIYE_943_MONOMER.
- H(+) + anthranilate + pyruvate + L-glutamate ⇌ chorismate(2-) + L-glutamine zwitterion in the intracellular. Chorismate pyruvate-lyase (amino-accepting) (EC 4.1.3.27), encoded by ECD_01237 or ECD_01238 or MetaCyc_GIYE_3959_MONOMER or MetaCyc_GIYE_1271_MONOMER or MetaCyc_GIYE_1272_MONOMER.
- chorismate(2-) ⇌ prephenate in the intracellular. Chorismate pyruvatemutase (EC 5.4.99.5), encoded by ECD_02488 or ECD_02489 or MetaCyc_GIYE_2499_MONOMER or MetaCyc_GIYE_2500_MONOMER.
- oxaloacetate + L-arogenate(1-) ⇌ L-aspartate(1-) + prephenate in the intracellular. L-arogenate:2-oxoglutarate aminotransferase (EC 2.6.1.57, 2.6.1.78), encoded by ECD_03926.
- 2-oxoglutarate + L-arogenate(1-) ⇌ prephenate + L-glutamate in the intracellular. L-arogenate:2-oxoglutarate aminotransferase (EC 2.6.1.79), encoded by ECD_03926.
- 2-oxoglutarate + L-phenylalanine ⇌ keto-phenylpyruvate + L-glutamate in the intracellular. L-Phenylalanine:2-oxoglutarate aminotransferase (EC 2.6.1.1, 2.6.1.24, 2.6.1.42, 2.6.1.5, 2.6.1.57, 2.6.1.58, 2.6.1.60, 2.6.1.7, 2.6.1.9), encoded by ECD_03926 or ECD_01923 or MetaCyc_GIYE_963_MONOMER or MetaCyc_GIYE_3974_MONOMER.
- H2O + dioxygen + L-phenylalanine ⇌ NH4(+) + keto-phenylpyruvate + hydrogen peroxide in the intracellular. L-Phenylalanine:oxygen oxidoreductase (deaminating) (EC 1.4.3.2), encoded by ECD_01923 or ECD_03926.
- H(+) + H2O + dioxygen + L-tyrosine zwitterion ⇌ H(+) + NH4(+) + 3-(4-hydroxyphenyl)pyruvate + hydrogen peroxide in the intracellular. L-Tyrosine:oxygen oxidoreductase (deaminating) (EC 1.4.3.2), encoded by ECD_01923 or ECD_03926.
- pyruvate + L-tyrosine zwitterion ⇌ 3-(4-hydroxyphenyl)pyruvate + L-alanine zwitterion in the intracellular. L-tyrosine:pyruvate aminotransferase (EC 2.6.1.58), encoded by ECD_01923 or ECD_03926.
- pyruvate + L-phenylalanine ⇌ keto-phenylpyruvate + L-alanine zwitterion in the intracellular. L-phenylalanine:pyruvate aminotransferase (EC 2.6.1.58), encoded by ECD_01923 or ECD_03926.
- H(+) + 3-phosphoshikimate + ADP ⇌ ATP + shikimate in the intracellular. ATP:shikimate 3-phosphotransferase (EC 2.7.1.71), encoded by ECD_00335 or ECD_03242 or MetaCyc_GIYE_343_MONOMER or MetaCyc_GIYE_3262_MONOMER.
- 3-Dehydroshikimate + pyrroloquinoline quinol(3-) ⇌ pyrroloquinoline quinone + shikimate in the intracellular. Shikimate:pyrroloquinoline-quinone 3-oxidoreductase (EC 1.1.5.8, 1.1.99.25), encoded by ECD_01661 or ECD_03132.
- H2O + L-tryptophan zwitterion ⇌ indole + L-serine in the intracellular. L-serine hydro-lyase (adding indole; L-tryptophan-forming) (EC 4.2.1.122, 4.2.1.20), encoded by ECD_01235 or ECD_01234 or MetaCyc_GIYE_1269_MONOMER.
- H2O + D-erythrose 4-phosphate(2-) + phosphoenolpyruvate ⇌ 7-phospho-2-dehydro-3-deoxy-D-arabino-heptonate + phosphate in the intracellular. Phosphoenolpyruvate:D-erythrose-4-phosphate C-(1-carboxyvinyl)transferase (phosphate hydrolysing, 2-carboxy-2-oxoethyl-forming) (EC 2.5.1.54, 4.1.2.15), encoded by ECD_00707 or ECD_01673 or ECD_02490 or MetaCyc_GIYE_714_MONOMER or MetaCyc_GIYE_1689_MONOMER or MetaCyc_GIYE_2501_MONOMER.
- (-)-3-dehydroquinate + phosphate ⇌ 7-phospho-2-dehydro-3-deoxy-D-arabino-heptonate in the intracellular. 2-Dehydro-3-deoxy-D-arabino-heptonate 7-phosphate phosphate-lyase (cyclyzing) (EC 4.2.3.4, 4.6.1.3), encoded by ECD_03241 or MetaCyc_GIYE_3261_MONOMER.
- anthranilate + 5-phosphoribosyl diphosphate ⇌ diphosphate(3-) + N-(5-phosphonato-beta-D-ribosyl)anthranilate in the intracellular. N-(5-Phospho-D-ribosyl)anthranilate:pyrophosphate phosphoribosyl-transferase (EC 2.4.2.18), encoded by ECD_01237 or MetaCyc_GIYE_1271_MONOMER.
- N-(5-phosphonato-beta-D-ribosyl)anthranilate ⇌ 1-(2-carboxylatophenylamino)-1-deoxy-D-ribulose 5-phosphate(3-) in the intracellular. N-(5-Phospho-beta-D-ribosyl)anthranilate ketol-isomerase (EC 5.3.1.24), encoded by ECD_01236 or MetaCyc_GIYE_1270_MONOMER.
- H2O + 3-Dehydroshikimate ⇌ (-)-3-dehydroquinate in the intracellular. 3-Dehydroquinate hydro-lyase (EC 4.2.1.10), encoded by ECD_01662 or MetaCyc_GIYE_1678_MONOMER.

Subsystem: Phenylalanine, tyrosine and tryptophan biosynthesis